One subsystem of 60920.0 (lanl/friendlyNets), a genome-scale metabolic model of Sanguibacter keddieii: 6 reactions and 3 genes.
The model file names no subsystems; reactions are grouped by the subsystem or pathway that their identifiers have in BiGG, VMH, KEGG or MetaCyc, so a group may be only a fragment of its pathway.

1. ATP:D-fructose-6-phosphate 1-phosphotransferase, EC 2.7.1.11
   D-fructose-6-phosphate + ATP => D-fructose-1,6-bisphosphate + ADP + H+  (cytosol)
   Genes: ACZ21944.1

2. D-fructose-1,6-bisphosphate D-glyceraldehyde-3-phosphate-lyase (glycerone-phosphate-forming), EC 4.1.2.13
   D-fructose-1,6-bisphosphate <=> Glycerone-phosphate + Glyceraldehyde3-phosphate  (cytosol)
   Genes: ACZ23412.1

3. L-glutamate:coenzyme F420-0 ligase (GDP-forming), EC 6.3.2.31
   10-[(2S,3S,4R)-5-{[(1S)-1-carboxylatoethyl phosphonato]oxy}-2,3,4-trihydroxypentyl]-8-hydroxy- 2,4-dioxo-2H,3H,4H,10H-pyrimido[4,5-b]quinolin-3-ide + L-Glutamate + GTP => Coenzyme F420-1 + Phosphate + GDP + H+  (cytosol)
   Genes: ACZ22325.1

4. L-glutamate:coenzyme F420-1 ligase (GDP-forming), EC 6.3.2.34
   L-Glutamate + GTP + Coenzyme F420-1 => Coenzyme F420 + Phosphate + GDP + H+  (cytosol)
   Genes: ACZ22325.1

5. methanol:NAD+ oxidoreductase, EC 1.1.1.244
   Methanol + NAD => NADH + Formaldehyde + H+  (cytosol)

6. S-(hydroxymethyl)glutathione synthase, EC 4.4.1.22
   GSH + Formaldehyde <=> S-(Hydroxymethyl)glutathione  (cytosol)

Genes: ACZ21944.1, ACZ23412.1, ACZ22325.1

Subsystem: Methane metabolism